One subsystem of E. coli iJR904 (bioasp/meneco-pp), a genome-scale metabolic model of an organism or community that the file does not name: 4 reactions.
The model file names no subsystems; reactions are grouped by the subsystem or pathway that their identifiers have in BiGG, VMH, KEGG or MetaCyc, so a group may be only a fragment of its pathway.

- ATP C10H12N5O13P3 + glu-L + Ammonium => ADP C10H12N5O10P2 + H+ + Phosphate + gln-L in the cytosol. Glutamine synthetase (EC 6.3.1.2), no gene assigned.
- glu-L + H+ => CO2 + 4-Aminobutanoate in the cytosol. Glutamate Decarboxylase (EC 4.1.1.15), no gene assigned.
- glu-L + H2O + Nicotinamide adenine dinucleotide phosphate <=> H+ + 2-Oxoglutarate + Nicotinamide adenine dinucleotide phosphate - reduced + Ammonium in the cytosol. Glutamate dehydrogenase (NADP) (EC 1.4.1.13, 1.4.1.3, 1.4.1.4), no gene assigned.
- gln-L + H2O => Ammonium + glu-L in the periplasm. Glutaminase (EC 1.4.1.13, 1.4.7.1, 3.5.1.2), no gene assigned.

Subsystem: Glutamate metabolism